ATP-driven transport in an organism or community that the file does not name
Subsystem of SRR9219958.asm1 (Gibbons-Lab/2021_microbiome_course_data), a genome-scale metabolic model of an organism or community that the file does not name. It holds 12 reactions and 17 genes.
The model file names no subsystems; reactions are grouped by the subsystem or pathway that their identifiers have in BiGG, VMH, KEGG or MetaCyc, so a group may be only a fragment of its pathway.

1. L-arginine transport via ABC system (ARGabc), EC 3.6.3.21
   L-Arginine [extracellular space] + ATP [cytosol] + H2O [cytosol] -> ADP [cytosol] + L-Arginine [cytosol] + H+ [cytosol] + Phosphate [cytosol]
   Genes: k141_0_15 or k141_169_23 or k141_169_24 or k141_55_34 or k141_55_35 or (k141_0_15 and k141_169_25 and k141_55_35) or (k141_55_34 and k141_55_35 and k141_55_36)

2. L-asparagine transport via ABC system (ASNabc)
   L-Asparagine [extracellular space] + ATP [cytosol] + H2O [cytosol] -> ADP [cytosol] + L-Asparagine [cytosol] + H+ [cytosol] + Phosphate [cytosol]
   Genes: k141_0_15 or k141_169_23 or k141_169_24 or k141_55_34 or k141_55_35

3. Glycine transport via ABC system (GLYabc)
   ATP [cytosol] + Glycine [extracellular space] + H2O [cytosol] -> ADP [cytosol] + Glycine [cytosol] + H+ [cytosol] + Phosphate [cytosol]
   Genes: k141_0_15 or k141_169_23 or k141_169_24 or k141_55_34 or k141_55_35

4. L-lysine transport via ABC system (LYSabc), EC 3.6.3.21
   ATP [cytosol] + H2O [cytosol] + L-Lysine [extracellular space] -> ADP [cytosol] + H+ [cytosol] + L-Lysine [cytosol] + Phosphate [cytosol]
   Genes: k141_0_15 or k141_169_23 or k141_169_24 or k141_169_25 or k141_55_34 or k141_55_35

5. NAabc
   ATP [cytosol] + H2O [cytosol] + Sodium [extracellular space] -> ADP [cytosol] + H+ [cytosol] + Sodium [cytosol] + Phosphate [cytosol]
   Genes: k141_112_8 or k141_4_11

6. NO3abc
   ATP [cytosol] + H2O [cytosol] + Nitrate [extracellular space] -> ADP [cytosol] + H+ [cytosol] + Nitrate [cytosol] + Phosphate [cytosol]
   Genes: k141_75_116 or (k141_75_114 and k141_75_115 and k141_75_116)

7. PHEabc
   ATP [cytosol] + H2O [cytosol] + L-Phenylalanine [extracellular space] -> ADP [cytosol] + H+ [cytosol] + L-Phenylalanine [cytosol] + Phosphate [cytosol]
   Genes: k141_0_15 or k141_169_23 or k141_169_24 or k141_55_34 or k141_55_35

8. Raffinose transport via ABC system (import) (RAFFabc)
   ATP [cytosol] + H2O [cytosol] + Raffinose [extracellular space] -> ADP [cytosol] + H+ [cytosol] + Phosphate [cytosol] + Raffinose [cytosol]
   Genes: k141_75_109

9. L-serine transport via ABC system (SERabc)
   ATP [cytosol] + H2O [cytosol] + L-Serine [extracellular space] -> ADP [cytosol] + H+ [cytosol] + Phosphate [cytosol] + L-Serine [cytosol]
   Genes: k141_0_15 or k141_169_23 or k141_169_24 or k141_55_34 or k141_55_35

10. L-threonine transport via ABC system (THRabc)
   ATP [cytosol] + H2O [cytosol] + L-Threonine [extracellular space] -> ADP [cytosol] + H+ [cytosol] + Phosphate [cytosol] + L-Threonine [cytosol]
   Genes: k141_0_15 or k141_169_23 or k141_169_24 or k141_55_34 or k141_55_35 or (k141_56_4 and k141_56_5 and k141_56_6 and k141_56_7)

11. TRPabc
   ATP [cytosol] + H2O [cytosol] + L-Tryptophan [extracellular space] -> ADP [cytosol] + H+ [cytosol] + Phosphate [cytosol] + L-Tryptophan [cytosol]
   Genes: k141_0_15 or k141_169_23 or k141_169_24 or k141_55_34 or k141_55_35

12. TYRabc
   ATP [cytosol] + H2O [cytosol] + L-Tyrosine [extracellular space] -> ADP [cytosol] + H+ [cytosol] + Phosphate [cytosol] + L-Tyrosine [cytosol]
   Genes: k141_0_15 or k141_169_23 or k141_169_24 or k141_55_34 or k141_55_35